Pathway: Chloroalkane and chloroalkene degradation - Janthinobacterium sp. LM6
KEGG pathway jal00625
Organism: Janthinobacterium sp. LM6 (Prokaryotes > Bacteria > Betaproteobacteria > Janthinobacterium)
Derived from the reference map by orthology, which does not show that the pathway is active here.
Class: Metabolism > Xenobiotics biodegradation and metabolism

[Reactions]
  2-Chloroethanol => Chloroacetaldehyde. 2-Chloroethanol + 2 Ferricytochrome c <=> Chloroacetaldehyde + 2 Ferrocytochrome c + 2 H+ (R05285, EC 1.1.2.8). Catalysed by alcohol dehydrogenase (cytochrome c): BZG29_05910.
  Chloroacetaldehyde => Chloroacetic acid. Chloroacetaldehyde + NAD+ + H2O <=> Chloroacetic acid + NADH + H+ (R05286, EC 1.2.1.3). Catalysed by aldehyde dehydrogenase (NAD+): BZG29_06075.
  Chloroacetic acid => Glycolate. Chloroacetic acid + H2O <=> Glycolate + Hydrochloric acid (R05287, EC 3.8.1.2). Catalysed by 2-haloacid dehalogenase: BZG29_24325.
  trans-3-Chloro-2-propene-1-ol => trans-3-Chloroallyl aldehyde. trans-3-Chloro-2-propene-1-ol + NAD+ <=> trans-3-Chloroallyl aldehyde + NADH + H+ (R05233, EC 1.1.1.1). Catalysed by S-(hydroxymethyl)glutathione dehydrogenase / alcohol dehydrogenase: BZG29_05100, BZG29_04125; alcohol dehydrogenase, propanol-preferring: BZG29_15445.
  trans-3-Chloroallyl aldehyde => trans-3-Chloroacrylic acid. trans-3-Chloroallyl aldehyde + H2O <=> trans-3-Chloroacrylic acid + 2 H+ (R05237, EC 1.2.1.3). Catalysed by aldehyde dehydrogenase (NAD+): BZG29_06075.
  cis-3-Chloro-2-propene-1-ol => cis-3-Chloroallyl aldehyde. cis-3-Chloro-2-propene-1-ol + NAD+ <=> cis-3-Chloroallyl aldehyde + NADH + H+ (R05234, EC 1.1.1.1). Catalysed by S-(hydroxymethyl)glutathione dehydrogenase / alcohol dehydrogenase: BZG29_05100, BZG29_04125; alcohol dehydrogenase, propanol-preferring: BZG29_15445.
  cis-3-Chloroallyl aldehyde => cis-3-Chloroacrylic acid. cis-3-Chloroallyl aldehyde + H2O <=> cis-3-Chloroacrylic acid + 2 H+ (R05238, EC 1.2.1.3). Catalysed by aldehyde dehydrogenase (NAD+): BZG29_06075.
